A KEGG organism pathway
Organism: Natrialbaceae archaeon AArc-T1-2 (Prokaryotes > Archaea > Methanobacteriota > Natrarchaeobaculum) (part 2 of 6)
The steps and any description are KEGG's general ones. This genome's genes are matched to them by orthology.

Reaction sequence 16:
3. LysW-L-glutamyl 5-phosphate <=> LysW-L-glutamate 5-semialdehyde. LysW-L-glutamyl 5-phosphate + NADPH + H+ <=> LysW-L-glutamate 5-semialdehyde + NADP+ + Orthophosphate (R10931, EC 1.2.1.106). Catalysed by [amino group carrier protein]-6-phospho-L-2-aminoadipate/5-phospho-L-glutamate reductase: argC (QQ977_06800).
4. LysW-L-glutamate 5-semialdehyde <=> LysW-L-ornithine. LysW-L-glutamate 5-semialdehyde + L-Glutamate <=> LysW-L-ornithine + 2-Oxoglutarate (R10932, EC 2.6.1.-). Catalysed by [amino-group carrier protein]-gamma-(L-lysyl/L-ornithyl)-L-glutamate aminotransferase: QQ977_06810.
5. LysW-L-ornithine <=> L-Ornithine. LysW-L-ornithine + H2O <=> L-Ornithine + alpha-Aminoadipate carrier protein LysW (R10933, EC 3.5.1.132). Catalysed by [amino group carrier protein]-lysine/ornithine hydrolase: QQ977_06815.

Reaction sequence 17:
1. GTP <=> (8S)-3',8-Cyclo-7,8-dihydroguanosine 5'-triphosphate. GTP + S-Adenosyl-L-methionine + Reduced acceptor <=> (8S)-3',8-Cyclo-7,8-dihydroguanosine 5'-triphosphate + 5'-Deoxyadenosine + L-Methionine + Acceptor (R09394, EC 4.1.99.22). Catalysed by GTP 3',8-cyclase: moaA (QQ977_03020).
2. (8S)-3',8-Cyclo-7,8-dihydroguanosine 5'-triphosphate <=> Precursor Z. (8S)-3',8-Cyclo-7,8-dihydroguanosine 5'-triphosphate + H2O <=> Precursor Z + Diphosphate (R11372, EC 4.6.1.17). Catalysed by cyclic pyranopterin monophosphate synthase: moaC (QQ977_05865).
3. Precursor Z <=> Molybdopterin. Precursor Z + 2 Thiocarboxy-[sulfur-carrier protein] <=> Molybdopterin + 2 Sulfur-carrier protein (R09395, EC 2.8.1.12). Catalysed by molybdopterin synthase catalytic subunit: QQ977_12200, mobB (QQ977_12415).
4. Molybdopterin <=> Adenylated molybdopterin. ATP + Molybdopterin <=> Diphosphate + Adenylated molybdopterin (R09726, EC 2.7.7.75). Catalysed by molybdopterin adenylyltransferase: QQ977_07005, QQ977_13430.
5. Adenylated molybdopterin <=> Molybdoenzyme molybdenum cofactor. Adenylated molybdopterin + Molybdate <=> Molybdoenzyme molybdenum cofactor + AMP + H2O (R09735, EC 2.10.1.1). Catalysed by molybdopterin molybdotransferase: QQ977_05755, QQ977_07145.

Reaction sequence 18:
1. Pimeloyl-[acyl-carrier protein] <=> 8-Amino-7-oxononanoate. Pimeloyl-[acyl-carrier protein] + L-Alanine <=> 8-Amino-7-oxononanoate + Acyl-carrier protein + CO2 (R10124, EC 2.3.1.47). Catalysed by 8-amino-7-oxononanoate synthase: QQ977_11575.
2. New starting compound: Pimeloyl-CoA <=> 8-Amino-7-oxononanoate. Pimeloyl-CoA + L-Alanine <=> 8-Amino-7-oxononanoate + CoA + CO2 (R03210, EC 2.3.1.47). Catalysed by 8-amino-7-oxononanoate synthase: QQ977_11575.
3. 8-Amino-7-oxononanoate <=> 8-Amino-7-(carboxyamino)nonanoate. 8-Amino-7-oxononanoate + Protein lysine + CO2 <=> 8-Amino-7-(carboxyamino)nonanoate + [Protein]-(S)-2-amino-6-oxohexanoate (R12935, EC 2.6.1.121). Catalysed by 8-amino-7-oxononanoate carboxylating dehydrogenase: QQ977_11570.
4. 8-Amino-7-(carboxyamino)nonanoate <=> Dethiobiotin. 8-Amino-7-(carboxyamino)nonanoate + ATP <=> Dethiobiotin + ADP + Orthophosphate (R12934, EC 6.3.3.3). Catalysed by dethiobiotin synthetase: bioD (QQ977_11580).
5. Dethiobiotin <=> Biotin. Dethiobiotin + Sulfur donor + 2 S-Adenosyl-L-methionine + 2 e- + 2 H+ <=> Biotin + 2 L-Methionine + 2 5'-Deoxyadenosine (R01078, EC 2.8.1.6). Catalysed by biotin synthase: bioB (QQ977_11565).

Reaction sequence 19 (genes listed for only part of it):
1. Glycine + NAD+ <=> ADP-5-ethyl-4-methylthiazole-2-carboxylate. NAD+ + Glycine + Hydrogen sulfide <=> Nicotinamide + ADP-5-ethyl-4-methylthiazole-2-carboxylate + 3 H2O (R12026, EC 2.4.2.59). Catalysed by sulfide-dependent adenosine diphosphate thiazole synthase: QQ977_09420.
2. ADP-5-ethyl-4-methylthiazole-2-carboxylate <=> 2-(2-Carboxy-4-methylthiazol-5-yl)ethyl phosphate. Reaction R10711. No gene is listed for this step.
3. New starting compound: Aminoimidazole ribotide <=> 4-Amino-2-methyl-5-(phosphooxymethyl)pyrimidine. Aminoimidazole ribotide + S-Adenosyl-L-methionine <=> 4-Amino-2-methyl-5-(phosphooxymethyl)pyrimidine + 5'-Deoxyadenosine + L-Methionine + Formate + CO (R03472, EC 4.1.99.17). Catalysed by phosphomethylpyrimidine synthase: thiC (QQ977_09710).
4. 4-Amino-2-methyl-5-(phosphooxymethyl)pyrimidine <=> 4-Amino-5-hydroxymethyl-2-methylpyrimidine diphosphate. ATP + 4-Amino-2-methyl-5-(phosphooxymethyl)pyrimidine <=> ADP + 4-Amino-5-hydroxymethyl-2-methylpyrimidine diphosphate (R04509, EC 2.7.4.7). Catalysed by hydroxymethylpyrimidine kinase / phosphomethylpyrimidine kinase / thiamine-phosphate diphosphorylase: thiD (QQ977_07445).
5. 4-Amino-5-hydroxymethyl-2-methylpyrimidine diphosphate + 2-(2-Carboxy-4-methylthiazol-5-yl)ethyl phosphate <=> Thiamin monophosphate. 4-Amino-5-hydroxymethyl-2-methylpyrimidine diphosphate + 2-(2-Carboxy-4-methylthiazol-5-yl)ethyl phosphate <=> Thiamin monophosphate + Diphosphate + CO2 (R10712, EC 2.5.1.3). Catalysed by thiamine-phosphate pyrophosphorylase: thiE (QQ977_09145); hydroxymethylpyrimidine kinase / phosphomethylpyrimidine kinase / thiamine-phosphate diphosphorylase: thiD.
6. Thiamin monophosphate <=> Thiamin diphosphate. ATP + Thiamin monophosphate <=> ADP + Thiamin diphosphate (R00617, EC 2.7.4.16). Catalysed by thiamine-monophosphate kinase: thiL (QQ977_14750).

Reaction sequence 20:
1. IMP <=> N6-(1,2-Dicarboxyethyl)-AMP. GTP + IMP + L-Aspartate <=> GDP + Orthophosphate + N6-(1,2-Dicarboxyethyl)-AMP (R01135, EC 6.3.4.4). Catalysed by adenylosuccinate synthase: QQ977_11495.
2. N6-(1,2-Dicarboxyethyl)-AMP <=> AMP. N6-(1,2-Dicarboxyethyl)-AMP <=> Fumarate + AMP (R01083, EC 4.3.2.2). Catalysed by adenylosuccinate lyase: purB.
3. AMP <=> ADP. ATP + AMP <=> 2 ADP (R00127, EC 2.7.4.3). Catalysed by adenylate kinase: QQ977_04215; adenylate kinase: QQ977_01950.
4. ADP <=> ATP. ATP + NDP <=> ADP + Nucleoside triphosphate (R00331, EC 2.7.4.6). Catalysed by nucleoside-diphosphate kinase: ndk.

Reaction sequence 21:
1. Tetrahydrofolate <=> 5,10-Methylenetetrahydrofolate. 5,10-Methylenetetrahydrofolate + Glycine + H2O <=> Tetrahydrofolate + L-Serine (R00945, EC 2.1.2.1). Catalysed by glycine hydroxymethyltransferase: glyA (QQ977_00795).
2. 5,10-Methylenetetrahydrofolate <=> 5,10-Methenyltetrahydrofolate. 5,10-Methylenetetrahydrofolate + NADP+ <=> 5,10-Methenyltetrahydrofolate + NADPH (R01220, EC 1.5.1.5). Catalysed by methylenetetrahydrofolate dehydrogenase (NADP+) / methenyltetrahydrofolate cyclohydrolase: QQ977_00805.
3. 5,10-Methenyltetrahydrofolate <=> 10-Formyltetrahydrofolate. 5,10-Methenyltetrahydrofolate + H2O <=> 10-Formyltetrahydrofolate + H+ (R01655, EC 3.5.4.9). Catalysed by methylenetetrahydrofolate dehydrogenase (NADP+) / methenyltetrahydrofolate cyclohydrolase: QQ977_00805.
4. 10-Formyltetrahydrofolate <=> Tetrahydrofolate. Tetrahydrofolate + Formate + ATP <=> ADP + Orthophosphate + 10-Formyltetrahydrofolate (R00943, EC 6.3.4.3). Catalysed by formate--tetrahydrofolate ligase: QQ977_11445.

Reaction sequence 22 (genes listed for only part of it):
1. L-Histidine <=> Urocanate. L-Histidine <=> Urocanate + Ammonia (R01168, EC 4.3.1.3). Catalysed by histidine ammonia-lyase: hutH (QQ977_02235).
2. Urocanate <=> 4-Imidazolone-5-propanoate. 4-Imidazolone-5-propanoate <=> Urocanate + H2O (R02914, EC 4.2.1.49). Catalysed by urocanate hydratase: hutU (QQ977_10435).
3. 4-Imidazolone-5-propanoate <=> N-Formimino-L-glutamate. 4-Imidazolone-5-propanoate + H2O <=> N-Formimino-L-glutamate (R02288, EC 3.5.2.7). Catalysed by imidazolonepropionase: hutI (QQ977_10445).
4. N-Formimino-L-glutamate <=> N-Formyl-L-glutamate. Reaction R02286. No gene is listed for this step.
5. N-Formyl-L-glutamate <=> L-Glutamate. Reaction R00525. No gene is listed for this step.
* Alternative to steps 4-5: N-Formimino-L-glutamate <=> L-Glutamate. N-Formimino-L-glutamate + H2O <=> L-Glutamate + Formamide (R02285, EC 3.5.3.8). Catalysed by formiminoglutamase: hutG (QQ977_10440).

Reaction sequence 23:
1. Pyruvate <=> (R)-2-Methylmalate. Acetyl-CoA + Pyruvate + H2O <=> (R)-2-Methylmalate + CoA (R07399, EC 2.3.3.21). Catalysed by (R)-citramalate synthase: QQ977_10460.
2. (R)-2-Methylmalate <=> 2-Methylmaleate. (R)-2-Methylmalate <=> 2-Methylmaleate + H2O (R03896, EC 4.2.1.35). Catalysed by 3-isopropylmalate/(R)-2-methylmalate dehydratase large subunit: leuC (QQ977_00400); 3-isopropylmalate/(R)-2-methylmalate dehydratase small subunit: leuD (QQ977_00405).
3. 2-Methylmaleate <=> D-erythro-3-Methylmalate. 2-Methylmaleate + H2O <=> D-erythro-3-Methylmalate (R03898, EC 4.2.1.35). Catalysed by 3-isopropylmalate/(R)-2-methylmalate dehydratase large subunit: leuC; 3-isopropylmalate/(R)-2-methylmalate dehydratase small subunit: leuD.
4. D-erythro-3-Methylmalate <=> 2-Oxobutanoate. 2-Oxobutanoate + CO2 + NADH + H+ <=> D-erythro-3-Methylmalate + NAD+ (R00994, EC 1.1.1.85). Catalysed by 3-isopropylmalate dehydrogenase: QQ977_00420.

Reaction sequence 24:
1. Glycine + Lipoylprotein <=> [Protein]-S8-aminomethyldihydrolipoyllysine + CO2 (R03425, EC 1.4.4.2). Catalysed by glycine cleavage system P protein (glycine dehydrogenase) subunit 1: gcvPA (QQ977_14530); glycine cleavage system P protein (glycine dehydrogenase) subunit 2: gcvPB (QQ977_14525).
2. [Protein]-S8-aminomethyldihydrolipoyllysine + Tetrahydrofolate <=> Dihydrolipoylprotein + 5,10-Methylenetetrahydrofolate + Ammonia (R04125, EC 2.1.2.10). Catalysed by glycine cleavage system T protein (aminomethyltransferase): gcvT (QQ977_11195), QQ977_11335.
3. Dihydrolipoylprotein <=> Lipoylprotein. Dihydrolipoylprotein + NAD+ <=> Lipoylprotein + NADH + H+ (R03815, EC 1.8.1.4). Catalysed by dihydrolipoyl dehydrogenase: lpdA.
4. From the substrate of step 2: Glycine + Tetrahydrofolate <=> Ammonia + 5,10-Methylenetetrahydrofolate. Glycine + Tetrahydrofolate + NAD+ <=> 5,10-Methylenetetrahydrofolate + Ammonia + CO2 + NADH + H+ (R01221, EC 1.4.1.27). Catalysed by glycine cleavage system P protein (glycine dehydrogenase) subunit 1: gcvPA; glycine cleavage system P protein (glycine dehydrogenase) subunit 2: gcvPB; dihydrolipoyl dehydrogenase: lpdA; glycine cleavage system T protein (aminomethyltransferase): gcvT, QQ977_11335; glycine cleavage system H protein: gcvH (QQ977_11200).

Reaction sequence 25:
1. 3-Methyl-2-oxobutanoic acid + Acetyl-CoA <=> alpha-Isopropylmalate. alpha-Isopropylmalate + CoA <=> Acetyl-CoA + 3-Methyl-2-oxobutanoic acid + H2O (R01213, EC 2.3.3.13). Catalysed by 2-isopropylmalate synthase: QQ977_00375.
2. alpha-Isopropylmalate => (2R,3S)-3-Isopropylmalate. alpha-Isopropylmalate <=> 2-Isopropylmaleate + H2O (R03968, EC 4.2.1.33). Catalysed by 3-isopropylmalate/(R)-2-methylmalate dehydratase large subunit: leuC; 3-isopropylmalate/(R)-2-methylmalate dehydratase small subunit: leuD. Then: (2R,3S)-3-Isopropylmalate <=> 2-Isopropylmaleate + H2O (R04001, EC 4.2.1.33). Catalysed by 3-isopropylmalate/(R)-2-methylmalate dehydratase large subunit: leuC; 3-isopropylmalate/(R)-2-methylmalate dehydratase small subunit: leuD.
3. (2R,3S)-3-Isopropylmalate <=> 4-Methyl-2-oxopentanoate. (2R,3S)-3-Isopropylmalate + NAD+ <=> (2S)-2-Isopropyl-3-oxosuccinate + NADH + H+ (R04426, EC 1.1.1.85). Catalysed by 3-isopropylmalate dehydrogenase: QQ977_00420. Then: 4-Methyl-2-oxopentanoate + CO2 <=> (2S)-2-Isopropyl-3-oxosuccinate (R01652). Non-enzymatic.

Reaction sequence 26:
1. D-Fructose 6-phosphate <=> D-Glucosamine 6-phosphate. L-Glutamine + D-Fructose 6-phosphate <=> L-Glutamate + D-Glucosamine 6-phosphate (R00768, EC 2.6.1.16). Catalysed by glutamine---fructose-6-phosphate transaminase (isomerizing): glmS (QQ977_00135), glmS (QQ977_02485), glmS (QQ977_16255).
2. D-Glucosamine 6-phosphate <=> alpha-D-Glucosamine 1-phosphate. alpha-D-Glucosamine 1-phosphate <=> D-Glucosamine 6-phosphate (R02060, EC 5.4.2.10). Catalysed by phosphoglucosamine mutase: glmM (QQ977_00180).
3. alpha-D-Glucosamine 1-phosphate <=> N-Acetyl-alpha-D-glucosamine 1-phosphate. Acetyl-CoA + alpha-D-Glucosamine 1-phosphate <=> CoA + N-Acetyl-alpha-D-glucosamine 1-phosphate (R05332, EC 2.3.1.157). Catalysed by UDP-N-acetylglucosamine diphosphorylase / glucose-1-phosphate thymidylyltransferase / UDP-N-acetylgalactosamine diphosphorylase / glucosamine-1-phosphate N-acetyltransferase / galactosamine-1-phosphate N-acetyltransferase: QQ977_00170.
4. N-Acetyl-alpha-D-glucosamine 1-phosphate <=> UDP-N-acetyl-alpha-D-glucosamine. UTP + N-Acetyl-alpha-D-glucosamine 1-phosphate <=> Diphosphate + UDP-N-acetyl-alpha-D-glucosamine (R00416, EC 2.7.7.23). Catalysed by UDP-N-acetylglucosamine diphosphorylase / glucose-1-phosphate thymidylyltransferase / UDP-N-acetylgalactosamine diphosphorylase / glucosamine-1-phosphate N-acetyltransferase / galactosamine-1-phosphate N-acetyltransferase: QQ977_00170.

Reaction sequence 27:
1. 5-(2-Hydroxyethyl)-4-methylthiazole <=> 4-Methyl-5-(2-phosphooxyethyl)thiazole. ATP + 5-(2-Hydroxyethyl)-4-methylthiazole <=> ADP + 4-Methyl-5-(2-phosphooxyethyl)thiazole (R04448, EC 2.7.1.50). Catalysed by hydroxyethylthiazole kinase: thiM (QQ977_09140).
2. New starting compound: 4-Amino-5-hydroxymethyl-2-methylpyrimidine <=> 4-Amino-2-methyl-5-(phosphooxymethyl)pyrimidine. ATP + 4-Amino-5-hydroxymethyl-2-methylpyrimidine <=> ADP + 4-Amino-2-methyl-5-(phosphooxymethyl)pyrimidine (R03471, EC 2.7.1.49). Catalysed by hydroxymethylpyrimidine kinase / phosphomethylpyrimidine kinase / thiamine-phosphate diphosphorylase: thiD.
3. 4-Amino-2-methyl-5-(phosphooxymethyl)pyrimidine <=> 4-Amino-5-hydroxymethyl-2-methylpyrimidine diphosphate. Reaction R04509 (thiD), as in step 4 of reaction sequence 19.
4. 4-Amino-5-hydroxymethyl-2-methylpyrimidine diphosphate + 4-Methyl-5-(2-phosphooxyethyl)thiazole <=> Thiamin monophosphate. 4-Amino-5-hydroxymethyl-2-methylpyrimidine diphosphate + 4-Methyl-5-(2-phosphooxyethyl)thiazole <=> Diphosphate + Thiamin monophosphate (R03223, EC 2.5.1.3). Catalysed by thiamine-phosphate pyrophosphorylase: thiE; hydroxymethylpyrimidine kinase / phosphomethylpyrimidine kinase / thiamine-phosphate diphosphorylase: thiD.

Reaction sequence 28:
1. Dimethylallyl diphosphate + Isopentenyl diphosphate <=> Geranyl diphosphate. Dimethylallyl diphosphate + Isopentenyl diphosphate <=> Diphosphate + Geranyl diphosphate (R01658, EC 2.5.1.1). Catalysed by geranylgeranyl diphosphate synthase, type I: QQ977_02920, QQ977_07190, QQ977_10660.
2. Geranyl diphosphate + Isopentenyl diphosphate <=> trans,trans-Farnesyl diphosphate. Geranyl diphosphate + Isopentenyl diphosphate <=> Diphosphate + trans,trans-Farnesyl diphosphate (R02003, EC 2.5.1.10). Catalysed by geranylgeranyl diphosphate synthase, type I: QQ977_02920, QQ977_07190, QQ977_10660.
3. trans,trans-Farnesyl diphosphate + Isopentenyl diphosphate <=> Geranylgeranyl diphosphate. trans,trans-Farnesyl diphosphate + Isopentenyl diphosphate <=> Diphosphate + Geranylgeranyl diphosphate (R02061, EC 2.5.1.29). Catalysed by geranylgeranyl diphosphate synthase, type I: QQ977_02920, QQ977_07190, QQ977_10660.

Reaction sequence 29:
1. L-Glutamate <=> L-Glutamyl 5-phosphate. ATP + L-Glutamate <=> ADP + L-Glutamyl 5-phosphate (R00239, EC 2.7.2.11). Catalysed by glutamate 5-kinase: proB (QQ977_00090).
2. L-Glutamyl 5-phosphate <=> L-Glutamate 5-semialdehyde. L-Glutamate 5-semialdehyde + Orthophosphate + NADP+ <=> L-Glutamyl 5-phosphate + NADPH + H+ (R03313, EC 1.2.1.41). Catalysed by glutamate-5-semialdehyde dehydrogenase: QQ977_00095.
3. L-Glutamate 5-semialdehyde <=> (S)-1-Pyrroline-5-carboxylate. L-Glutamate 5-semialdehyde <=> (S)-1-Pyrroline-5-carboxylate + H2O (R03314). Non-enzymatic.
4. (S)-1-Pyrroline-5-carboxylate <=> L-Proline. L-Proline + NADP+ <=> (S)-1-Pyrroline-5-carboxylate + NADPH + H+ (R01251, EC 1.5.1.2). Catalysed by pyrroline-5-carboxylate reductase: proC (QQ977_00085).

Reaction sequence 30:
1. Propanoyl-CoA <=> (S)-Methylmalonyl-CoA. ATP + Propanoyl-CoA + HCO3- <=> ADP + Orthophosphate + (S)-Methylmalonyl-CoA (R01859, EC 6.4.1.3). Catalysed by acetyl-CoA/propionyl-CoA/long-chain acyl-CoA carboxylase, biotin carboxylase, biotin carboxyl carrier protein: QQ977_05530, QQ977_11065; acetyl-CoA/propionyl-CoA carboxylase carboxyl transferase subunit: QQ977_01560, QQ977_05490; acetyl-CoA/propionyl-CoA carboxylase, PccX subunit: QQ977_01565, QQ977_05535.
2. (S)-Methylmalonyl-CoA <=> (R)-Methylmalonyl-CoA. (R)-Methylmalonyl-CoA <=> (S)-Methylmalonyl-CoA (R02765, EC 5.1.99.1). Catalysed by methylmalonyl-CoA/ethylmalonyl-CoA epimerase: mce (QQ977_13335).
3. (R)-Methylmalonyl-CoA <=> Succinyl-CoA (R00833, EC 5.4.99.2). Catalysed by methylmalonyl-CoA mutase, N-terminal domain: QQ977_05480, QQ977_10675, QQ977_13605; methylmalonyl-CoA mutase, C-terminal domain: QQ977_08855.

Reaction sequence 31:
1. Pyruvate + Thiamin diphosphate => 2-(alpha-Hydroxyethyl)thiamine diphosphate. Pyruvate + Thiamin diphosphate <=> 2-(alpha-Hydroxyethyl)thiamine diphosphate + CO2 (R00014, EC 1.2.4.1, 2.2.1.6). Catalysed by pyruvate dehydrogenase E1 component subunit alpha: pdhA (QQ977_05230), pdhA (QQ977_06120), QQ977_13600; pyruvate dehydrogenase E1 component subunit beta: QQ977_06115; acetolactate synthase I/II/III large subunit: ilvB, QQ977_15115; acetolactate synthase I/III small subunit: ilvN.
2. 2-(alpha-Hydroxyethyl)thiamine diphosphate + Enzyme N6-(lipoyl)lysine <=> [Dihydrolipoyllysine-residue acetyltransferase] S-acetyldihydrolipoyllysine + Thiamin diphosphate (R03270, EC 1.2.4.1). Catalysed by pyruvate dehydrogenase E1 component subunit alpha: pdhA, QQ977_13600; pyruvate dehydrogenase E1 component subunit beta: QQ977_06115.
3. [Dihydrolipoyllysine-residue acetyltransferase] S-acetyldihydrolipoyllysine => Acetyl-CoA + Enzyme N6-(dihydrolipoyl)lysine. Acetyl-CoA + Enzyme N6-(dihydrolipoyl)lysine <=> CoA + [Dihydrolipoyllysine-residue acetyltransferase] S-acetyldihydrolipoyllysine (R02569, EC 2.3.1.12). Catalysed by pyruvate dehydrogenase E2 component (dihydrolipoyllysine-residue acetyltransferase): QQ977_06110.
* Alternative to steps 1-3: Pyruvate <=> Acetyl-CoA. Pyruvate + CoA + NAD+ <=> Acetyl-CoA + CO2 + NADH + H+ (R00209, EC 1.2.1.104). Catalysed by pyruvate dehydrogenase E1 component subunit alpha: pdhA, QQ977_13600; pyruvate dehydrogenase E1 component subunit beta: QQ977_06115; dihydrolipoyl dehydrogenase: lpdA; pyruvate dehydrogenase E2 component (dihydrolipoyllysine-residue acetyltransferase): QQ977_06110. Alternatively: 2 Reduced ferredoxin + Acetyl-CoA + CO2 + 2 H+ <=> 2 Oxidized ferredoxin + Pyruvate + CoA (R01196, EC 1.2.7.1, 1.2.7.11). Catalysed by pyruvate ferredoxin oxidoreductase alpha subunit: QQ977_03155; pyruvate ferredoxin oxidoreductase beta subunit: QQ977_03160; 2-oxoglutarate/2-oxoacid ferredoxin oxidoreductase subunit alpha: QQ977_13325; 2-oxoglutarate/2-oxoacid ferredoxin oxidoreductase subunit beta: QQ977_13320.
4. Enzyme N6-(dihydrolipoyl)lysine <=> Enzyme N6-(lipoyl)lysine. Reaction R07618 (lpdA), as in step 6 of reaction sequence 1.

Reaction sequence 32:
1. Carbamoyl phosphate + L-Ornithine <=> L-Citrulline. Carbamoyl phosphate + L-Ornithine <=> Orthophosphate + L-Citrulline (R01398, EC 2.1.3.3). Catalysed by ornithine carbamoyltransferase: argF (QQ977_06820).
2. L-Citrulline + L-Aspartate <=> N-(L-Arginino)succinate. ATP + L-Citrulline + L-Aspartate <=> AMP + Diphosphate + N-(L-Arginino)succinate (R01954, EC 6.3.4.5). Catalysed by argininosuccinate synthase: QQ977_06780.
3. N-(L-Arginino)succinate <=> L-Arginine + Fumarate. N-(L-Arginino)succinate <=> Fumarate + L-Arginine (R01086, EC 4.3.2.1). Catalysed by argininosuccinate lyase: argH (QQ977_06785), argH (QQ977_15300).

Reaction sequence 33:
1. L-Serine <=> O-Acetyl-L-serine. L-Serine + Acetyl-CoA <=> O-Acetyl-L-serine + CoA (R00586, EC 2.3.1.30). Catalysed by serine O-acetyltransferase: QQ977_06955.
2. O-Acetyl-L-serine + Hydrogen sulfide <=> L-Cysteine. O-Acetyl-L-serine + Hydrogen sulfide <=> L-Cysteine + Acetate (R00897, EC 2.5.1.47). Catalysed by cysteine synthase: QQ977_04285, QQ977_11435.

Reaction sequence 34 (genes listed for only part of it):
1. Palmitoyl-CoA <=> trans-Hexadec-2-enoyl-CoA. Palmitoyl-CoA + FAD <=> trans-Hexadec-2-enoyl-CoA + FADH2 (R01279, EC 1.3.8.7). Catalysed by acyl-CoA dehydrogenase: QQ977_03695.
2. trans-Hexadec-2-enoyl-CoA <=> (S)-3-Hydroxyhexadecanoyl-CoA. Reaction R04738. No gene is listed for this step.
3. (S)-3-Hydroxyhexadecanoyl-CoA <=> 3-Oxopalmitoyl-CoA. Reaction R04737. No gene is listed for this step.
4. 3-Oxopalmitoyl-CoA <=> Tetradecanoyl-CoA + Acetyl-CoA. Tetradecanoyl-CoA + Acetyl-CoA <=> CoA + 3-Oxopalmitoyl-CoA (R03991, EC 2.3.1.16). Catalysed by acetyl-CoA acyltransferase: QQ977_15030, QQ977_06180.
5. Tetradecanoyl-CoA <=> trans-Tetradec-2-enoyl-CoA. Tetradecanoyl-CoA + FAD <=> trans-Tetradec-2-enoyl-CoA + FADH2 (R03990, EC 1.3.8.7). Catalysed by acyl-CoA dehydrogenase: QQ977_03695.
6. trans-Tetradec-2-enoyl-CoA <=> (S)-3-Hydroxytetradecanoyl-CoA. Reaction R04740. No gene is listed for this step.
7. (S)-3-Hydroxytetradecanoyl-CoA <=> 3-Oxotetradecanoyl-CoA. Reaction R04739. No gene is listed for this step.
8. 3-Oxotetradecanoyl-CoA <=> Lauroyl-CoA + Acetyl-CoA. Lauroyl-CoA + Acetyl-CoA <=> CoA + 3-Oxotetradecanoyl-CoA (R03858, EC 2.3.1.16). Catalysed by acetyl-CoA acyltransferase: QQ977_15030, QQ977_06180.
9. Lauroyl-CoA <=> 2-trans-Dodecenoyl-CoA. Lauroyl-CoA + FAD <=> 2-trans-Dodecenoyl-CoA + FADH2 (R03857, EC 1.3.8.7). Catalysed by acyl-CoA dehydrogenase: QQ977_03695.
10. 2-trans-Dodecenoyl-CoA <=> (S)-3-Hydroxydodecanoyl-CoA. Reaction R04170. No gene is listed for this step.
11. (S)-3-Hydroxydodecanoyl-CoA <=> 3-Oxododecanoyl-CoA. Reaction R04741. No gene is listed for this step.
12. 3-Oxododecanoyl-CoA <=> Decanoyl-CoA + Acetyl-CoA. Decanoyl-CoA + Acetyl-CoA <=> CoA + 3-Oxododecanoyl-CoA (R04742, EC 2.3.1.16). Catalysed by acetyl-CoA acyltransferase: QQ977_15030, QQ977_06180.
13. Decanoyl-CoA <=> trans-Dec-2-enoyl-CoA. Decanoyl-CoA + FAD <=> trans-Dec-2-enoyl-CoA + FADH2 (R04754, EC 1.3.8.7). Catalysed by acyl-CoA dehydrogenase: QQ977_03695.
14. trans-Dec-2-enoyl-CoA <=> (S)-Hydroxydecanoyl-CoA. Reaction R04744. No gene is listed for this step.
15. (S)-Hydroxydecanoyl-CoA <=> 3-Oxodecanoyl-CoA. Reaction R04743. No gene is listed for this step.
16. 3-Oxodecanoyl-CoA <=> Octanoyl-CoA + Acetyl-CoA. Octanoyl-CoA + Acetyl-CoA <=> CoA + 3-Oxodecanoyl-CoA (R03778, EC 2.3.1.16). Catalysed by acetyl-CoA acyltransferase: QQ977_15030, QQ977_06180.
17. Octanoyl-CoA <=> trans-Oct-2-enoyl-CoA. Octanoyl-CoA + FAD <=> trans-Oct-2-enoyl-CoA + FADH2 (R03777, EC 1.3.8.7). Catalysed by acyl-CoA dehydrogenase: QQ977_03695.
18. trans-Oct-2-enoyl-CoA <=> (S)-3-Hydroxyoctanoyl-CoA. Reaction R04746. No gene is listed for this step.
19. (S)-3-Hydroxyoctanoyl-CoA <=> 3-Oxooctanoyl-CoA. Reaction R04745. No gene is listed for this step.
20. 3-Oxooctanoyl-CoA <=> Hexanoyl-CoA + Acetyl-CoA. Hexanoyl-CoA + Acetyl-CoA <=> CoA + 3-Oxooctanoyl-CoA (R04747, EC 2.3.1.16). Catalysed by acetyl-CoA acyltransferase: QQ977_15030, QQ977_06180.
21. Hexanoyl-CoA <=> trans-Hex-2-enoyl-CoA. Hexanoyl-CoA + FAD <=> trans-Hex-2-enoyl-CoA + FADH2 (R04751, EC 1.3.8.7). Catalysed by acyl-CoA dehydrogenase: QQ977_03695.
22. trans-Hex-2-enoyl-CoA <=> (S)-Hydroxyhexanoyl-CoA. Reaction R04749. No gene is listed for this step.
23. (S)-Hydroxyhexanoyl-CoA <=> 3-Oxohexanoyl-CoA. Reaction R04748. No gene is listed for this step.
24. 3-Oxohexanoyl-CoA <=> Butanoyl-CoA + Acetyl-CoA. Acetyl-CoA + Butanoyl-CoA <=> CoA + 3-Oxohexanoyl-CoA (R01177, EC 2.3.1.16, 2.3.1.9). Catalysed by acetyl-CoA C-acetyltransferase: QQ977_00755, QQ977_05500, QQ977_06570, QQ977_08880, QQ977_15030, QQ977_15040, QQ977_16455; acetyl-CoA acyltransferase: QQ977_15030, QQ977_06180.
25. Butanoyl-CoA <=> Crotonoyl-CoA. Butanoyl-CoA + FAD <=> FADH2 + Crotonoyl-CoA (R01175, EC 1.3.8.7). Catalysed by acyl-CoA dehydrogenase: QQ977_03695.
26. Crotonoyl-CoA <=> (S)-3-Hydroxybutanoyl-CoA. (S)-3-Hydroxybutanoyl-CoA <=> Crotonoyl-CoA + H2O (R03026, EC 4.2.1.150, 4.2.1.17). Catalysed by short-chain-enoyl-CoA hydratase: QQ977_09670; enoyl-CoA hydratase / 3-hydroxyacyl-CoA dehydrogenase: QQ977_00490, QQ977_11000.
27. (S)-3-Hydroxybutanoyl-CoA <=> Acetoacetyl-CoA. (S)-3-Hydroxybutanoyl-CoA + NAD+ <=> Acetoacetyl-CoA + NADH + H+ (R01975, EC 1.1.1.35). Catalysed by enoyl-CoA hydratase / 3-hydroxyacyl-CoA dehydrogenase: QQ977_00490, QQ977_11000.
28. Acetoacetyl-CoA <=> Acetyl-CoA. Reaction R00238 (QQ977_00755, QQ977_05500, QQ977_06570, QQ977_08880, QQ977_15030, QQ977_15040, QQ977_16455, QQ977_06180), as in step 1 of reaction sequence 9.

Reaction sequence 35 (genes listed for only part of it):
1. Oxaloacetate + Acetyl-CoA <=> Citrate. Reaction R00351 (citZ), as in step 1 of reaction sequence 1.
2. Citrate <=> cis-Aconitate. Reaction R01325 (QQ977_09315, QQ977_15755), as in step 2 of reaction sequence 1.
3. cis-Aconitate <=> Isocitrate. Reaction R01900 (QQ977_09315, QQ977_15755), as in step 2 of reaction sequence 1.
4. Isocitrate <=> Oxalosuccinate. Reaction R01899 (icd), as in step 3 of reaction sequence 1.
5. Oxalosuccinate <=> 2-Oxoglutarate. Reaction R00268 (icd), as in step 3 of reaction sequence 1.
6. 2-Oxoglutarate <=> L-Glutamate. L-Glutamate + NADP+ + H2O <=> 2-Oxoglutarate + Ammonia + NADPH + H+ (R00248, EC 1.4.1.3). Catalysed by glutamate dehydrogenase (NAD(P)+): QQ977_05010, gdhB (QQ977_05020).
7. L-Glutamate <=> L-threo-3-Methylaspartate. L-threo-3-Methylaspartate <=> L-Glutamate (R00262, EC 5.4.99.1). Catalysed by methylaspartate mutase sigma subunit: glmS (QQ977_05680), glmS (QQ977_07090), glmS (QQ977_08530); methylaspartate mutase epsilon subunit: QQ977_05685.
8. L-threo-3-Methylaspartate <=> Mesaconate. L-threo-3-Methylaspartate <=> Mesaconate + Ammonia (R03696, EC 4.3.1.2). Catalysed by methylaspartate ammonia-lyase: QQ977_05690.
9. Mesaconate <=> 2-Methylfumaryl-CoA. Succinyl-CoA + Mesaconate <=> Succinate + 2-Methylfumaryl-CoA (R10904, EC 2.8.3.26). Catalysed by succinyl-CoA:mesaconate CoA transferase: mct (QQ977_05675).
10. 2-Methylfumaryl-CoA <=> L-erythro-3-Methylmalyl-CoA. L-erythro-3-Methylmalyl-CoA <=> 2-Methylfumaryl-CoA + H2O (R05076, EC 4.2.1.148). Catalysed by 2-methylfumaryl-CoA hydratase: mch (QQ977_05695).
11. L-erythro-3-Methylmalyl-CoA <=> Glyoxylate. Propanoyl-CoA + Glyoxylate <=> L-erythro-3-Methylmalyl-CoA (R00934, EC 4.1.3.24). Catalysed by beta-methylmalyl-CoA/(S)-malyl-CoA lyase: citE (QQ977_05700).
12. Glyoxylate + Acetyl-CoA <=> L-Malyl-CoA. Reaction R00473. No gene is listed for this step.
13. L-Malyl-CoA <=> (S)-Malate. Reaction R10612. No gene is listed for this step.
14. (S)-Malate <=> Oxaloacetate. Reaction R00342 (mdh), as in step 10 of reaction sequence 1.

Reaction sequence 36 (genes listed for only part of it):
1. Acetyl-CoA <=> Pyruvate. Reaction R01196 (QQ977_03155, QQ977_03160, QQ977_13325, QQ977_13320), as in the alternative to steps 1-3 of reaction sequence 31.
2. Pyruvate <=> Phosphoenolpyruvate. ATP + Pyruvate + H2O <=> AMP + Phosphoenolpyruvate + Orthophosphate (R00199, EC 2.7.9.2). Catalysed by pyruvate, water dikinase: ppsA (QQ977_08810), ppsA (QQ977_09650).
3. Phosphoenolpyruvate <=> Oxaloacetate. Orthophosphate + Oxaloacetate <=> H2O + Phosphoenolpyruvate + CO2 (R00345, EC 4.1.1.31). Catalysed by phosphoenolpyruvate carboxylase: ppc (QQ977_02770).
4. Oxaloacetate <=> (S)-Malate. Reaction R00342 (mdh), as in step 10 of reaction sequence 1.
5. (S)-Malate <=> Fumarate. Reaction R01082 (QQ977_10400), as in step 9 of reaction sequence 1.
6. Fumarate <=> Succinate. Reaction R02164 (QQ977_03290, QQ977_15305, QQ977_03285, sdhB, sdhC, QQ977_15275, QQ977_15280, QQ977_03280), as in step 8 of reaction sequence 1.
7. Succinate <=> Succinyl-CoA. Reaction R00405 (sucD, sucC), as in step 7 of reaction sequence 1.
8. Succinyl-CoA <=> 2-Oxoglutarate. Reaction R01197 (QQ977_13325, QQ977_13320), as in the alternative to steps 4-5 of reaction sequence 1.
9. 2-Oxoglutarate <=> Isocitrate. Reaction R00267 (icd), as in step 3 of reaction sequence 1.
10. Isocitrate <=> cis-Aconitate. Reaction R01900 (QQ977_09315, QQ977_15755), as in step 2 of reaction sequence 1.
11. cis-Aconitate <=> Citrate. Reaction R01325 (QQ977_09315, QQ977_15755), as in step 2 of reaction sequence 1.
12. Citrate <=> (3S)-Citryl-CoA. Reaction R01322. No gene is listed for this step.
13. (3S)-Citryl-CoA <=> Oxaloacetate + Acetyl-CoA. Reaction R00354. No gene is listed for this step.

Reaction sequence 37:
1. Uroporphyrinogen III <=> Precorrin 2. 2 S-Adenosyl-L-methionine + Uroporphyrinogen III <=> 2 S-Adenosyl-L-homocysteine + Precorrin 2 (R03194, EC 2.1.1.107). Catalysed by uroporphyrin-III C-methyltransferase: cobA (QQ977_12365).
2. Precorrin 2 <=> Sirohydrochlorin. Precorrin 2 + NAD+ <=> Sirohydrochlorin + NADH + H+ (R03947, EC 1.3.1.76). Catalysed by precorrin-2 dehydrogenase: QQ977_12360.

This pathway is Metabolic pathways - Natrialbaceae archaeon AArc-T1-2.
KEGG pathway nara01100
